KBase model GCF_000015665.1: Amino sugar and nucleotide sugar metabolism
Organism: Prochlorococcus marinus str. MIT 9515
7 reactions and 8 genes.
The model file names no subsystems; reactions are grouped by the subsystem or pathway that their identifiers have in BiGG, VMH, KEGG or MetaCyc, so a group may be only a fragment of its pathway.

- CDP-glucose → H2O + CDP-4-dehydro-6-deoxy-D-glucose in the cytosol. CDPglucose 4,6-hydro-lyase (EC 4.2.1.45), encoded by rfbG [P9515_RS03770]. KEGG R02426.
- NADP + UDP-MurNAc ⇌ NADPH + H+ + UDP-N-acetylglucosamine enolpyruvate in the cytosol. UDP-N-acetylmuramate:NADP+ oxidoreductase (EC 1.1.1.158, 1.3.1.98), encoded by murB [P9515_RS00105]. KEGG R03192.
- UDP-N-acetylglucosamine + Phosphoenolpyruvate ⇌ Phosphate + UDP-N-acetylglucosamine enolpyruvate in the cytosol. Phosphoenolpyruvate:UDP-N-acetyl-D-glucosamine 1-carboxyvinyl-transferase (EC 2.5.1.7), encoded by murA [P9515_RS07045]. KEGG R00660.
- Acetyl-CoA + D-Glucosamine1-phosphate → CoA + H+ + N-Acetyl-D-glucosamine1-phosphate in the cytosol. Acetyl-CoA:D-glucosamine-1-phosphate N-acetyltransferase (EC 2.3.1.157), encoded by glmU [P9515_RS03360]. KEGG R05332.
- UTP + N-Acetyl-D-glucosamine1-phosphate ⇌ PPi + UDP-N-acetylglucosamine in the cytosol. UTP:N-acetyl-alpha-D-glucosamine-1-phosphate uridylyltransferase (EC 2.7.7.23), encoded by glmU [P9515_RS03360]. KEGG R00416.
- UDP-N-acetylglucosamine ⇌ UDP-N-acetyl-D-galactosamine in the cytosol. UDP-N-acetyl-D-glucosamine 4-epimerase (EC 5.1.3.2, 5.1.3.7), encoded by galE [P9515_RS08790] and P9515_RS03775. KEGG R00418.
- D-Glucosamine1-phosphate ⇌ D-Glucosamine phosphate in the cytosol. D-Glucosamine 1-phosphate 1,6-phosphomutase (EC 5.4.2.10), encoded by P9515_RS01340 and P9515_RS01535. KEGG R02060.